Cardiolipin Biosynthesis CL(20:2(11Z,14Z)/18:0/20:3(11Z,14Z,17Z)/22:5(4Z,7Z,10Z,13Z,16Z)) (SMP0694056)

Organism: Rattus norvegicus
Category: Metabolite Pathway / Metabolic

Summary
Cardiolipin (CL) is an important component of the inner mitochondrial membrane where it constitutes about 20% of the total lipid composition. It is essential for the optimal function of numerous enzymes that are involved in mitochondrial energy metabolism (Wikipedia). Cardiolipin biosynthesis occurs mainly in the mitochondria, but there also exists an alternative synthesis route for CDP-diacylglycerol that takes place in the endoplasmic reticulum. This second route may supplement this pathway. All membrane-localized enzymes are coloured dark green in the image. First, dihydroxyacetone phosphate (or glycerone phosphate) from glycolysis is used by the cytosolic enzyme glycerol-3-phosphate dehydrogenase [NAD(+)] to synthesize sn-glycerol 3-phosphate. Second, the mitochondrial outer membrane enzyme glycerol-3-phosphate acyltransferase esterifies an acyl-group to the sn-1 position of sn-glycerol 3-phosphate to form 1-acyl-sn-glycerol 3-phosphate (lysophosphatidic acid or LPA). Third, the enzyme 1-acyl-sn-glycerol-3-phosphate acyltransferase converts LPA into phosphatidic acid (PA or 1,2-diacyl-sn-glycerol 3-phosphate) by esterifying an acyl-group to the sn-2 position of the glycerol backbone. PA is then transferred to the inner mitochondrial membrane to continue cardiolipin synthesis. Fourth, magnesium-dependent phosphatidate cytidylyltransferase catalyzes the conversion of PA into CDP-diacylglycerol. Fifth, CDP-diacylglycerol--glycerol-3-phosphate 3-phosphatidyltransferase synthesizes phosphatidylglycerophosphate (PGP). Sixth, phosphatidylglycerophosphatase and protein-tyrosine phosphatase dephosphorylates PGP to form phosphatidylglycerol (PG). Last, cardiolipin synthase catalyzes the synthesis of cardiolipin by transferring a phosphatidyl group from a second CDP-diacylglycerol to PG. It requires a divalent metal cation cofactor.

References
PMID 15057822, PMID 22673903, PMID 15489334, PMID 15632090